NAD de novo biosynthesis I (from aspartate) in an organism or community that the file does not name
Subsystem of ecoli_k12_genome (kshitijtandon/fisabio-gapseq-workshop), a genome-scale metabolic model of an organism or community that the file does not name. It holds 8 reactions and 8 genes.

1. ATP:nicotinamide-nucleotide adenylyltransferase, EC 2.7.7.1
   ATP + Nicotinamide ribonucleotide <=> PPi + NAD  (cytosol)
   Genes: NP_415172.1 or NP_418807.4

2. L-Aspartic acid:oxygen oxidoreductase (deaminating), EC 1.4.3.16
   H2O + O2 + L-Aspartate => H2O2 + NH3 + Oxaloacetate  (cytosol)
   Genes: NP_415251.1 or NP_417069.1 or NP_418578.1

3. L-aspartate:oxygen oxidoreductase, EC 1.4.3.16
   O2 + L-Aspartate => H+ + H2O2 + Iminoaspartate  (cytosol)
   Genes: NP_415251.1 or NP_417069.1 or NP_418578.1

4. glycerone phosphate:iminosuccinate alkyltransferase (cyclizing), EC 2.5.1.72
   Iminoaspartate + Glycerone-phosphate => 2 H2O + Phosphate + Quinolinate  (cytosol)
   Genes: NP_415271.1

5. Nicotinate-nucleotide:pyrophosphate phosphoribosyltransferase (carboxylating), EC 2.4.2.19
   H+ + PRPP + Quinolinate => PPi + CO2 + Nicotinate ribonucleotide  (cytosol)
   Genes: NP_414651.1

6. ATP:nicotinamide-nucleotide adenylyltransferase, EC 2.7.7.1
   ATP + Nicotinate ribonucleotide <=> PPi + Deamido-NAD  (cytosol)
   Genes: NP_415172.1 or NP_418807.4

7. deamido-NAD+:ammonia ligase (AMP-forming), EC 6.3.1.5
   NH3 + ATP + Deamido-NAD => PPi + 2 H+ + NAD + AMP  (cytosol)
   Genes: NP_416254.1

8. L-aspartate : fumarate oxidoreductase (deaminating), EC 1.4.3.16
   L-Aspartate + Fumarate => H+ + Succinate + Iminoaspartate  (cytosol)
   Genes: NP_415251.1 or NP_417069.1 or NP_418578.1

Genes: NP_415172.1, NP_418807.4, NP_416254.1, NP_415251.1, NP_417069.1, NP_418578.1, NP_414651.1, NP_415271.1